Genome-scale metabolic model for hepatocytes, iHepatocytes2322 (SysBioChalmers/EnzymeConstrained_humanModels): Ascorbate and aldarate metabolism
Organism: Homo sapiens
15 reactions and 9 genes.

- H2O_H2O + lipoyllysine_C14H26N2O3S2 <-> lipoic acid_C8H14O2S2 + lysine_C6H14N2O2 in the cytosol. HMR_6405 (EC 3.1.1.13), encoded by (LIPA) or (CEL).
- ascorbate_C6H8O6 + lipoic acid_C8H14O2S2 <-> dehydroascorbic acid_C6H6O6 + dihydrolipoate_C8H16O2S2 in the cytosol. HMR_6394 (EC 1.8.5.-), no gene assigned.
- dehydroascorbic acid_C6H6O6 + H2O_H2O <-> hydroxide_HO + monodehydroascorbate_C6H7O6 in the cytosol. HMR_6393, no gene assigned.
- dehydroascorbic acid_C6H6O6 + H+_H + NADPH_C21H30N7O17P3 -> ascorbate_C6H8O6 + NADP+_C21H29N7O17P3 in the cytosol. HMR_6396, encoded by (GLRX2) or (GLRX).
- ascorbate_C6H8O6 + 2 H+_H + 2 O2-_O2 -> dehydroascorbic acid_C6H6O6 + 2 H2O2_H2O2 in the cytosol. HMR_8619, no gene assigned.
- dehydroascorbic acid_C6H6O6 + 2 GSH_C10H17N3O6S -> ascorbate_C6H8O6 + GSSG_C20H32N6O12S2 in the cytosol. HMR_8620, no gene assigned.
- dehydroascorbic acid_C6H6O6 + H2O_H2O -> 2,3-diketo-L-gulonate_C6H8O7 in the cytosol. HMR_8621, no gene assigned.
- 2,3-diketo-L-gulonate_C6H8O7 + H2O_H2O -> CO2_CO2 + L-lyxonate_C5H10O6 in the cytosol. HMR_8622, no gene assigned.
- 2,3-diketo-L-gulonate_C6H8O7 + H2O_H2O -> CO2_CO2 + L-xylonate_C5H10O6 in the cytosol. HMR_8623, no gene assigned.
- 2,3-diketo-L-gulonate_C6H8O7 + H2O2_H2O2 -> oxalate_C2H2O4 + threonate_C4H8O5 in the cytosol. HMR_8624, no gene assigned.
- 2,3-diketo-L-gulonate_C6H8O7 + H2O_H2O -> L-erythrulose_C4H8O4 + oxalate_C2H2O4 in the cytosol. HMR_8625, no gene assigned.
- D-glucurono-6,3-lactone_C6H8O6 + H+_H + NADPH_C21H30N7O17P3 <-> L-gulono-1,4-lactone_C6H10O6 + NADP+_C21H29N7O17P3 in the cytosol. HMR_8348, no gene assigned.
- D-glucurono-6,3-lactone_C6H8O6 + H2O_H2O <-> glucuronate_C6H10O7 in the endoplasmic reticulum. HMR_8345, no gene assigned.
- H2O_H2O + L-gulono-1,4-lactone_C6H10O6 <-> L-gulonate_C6H12O7 in the endoplasmic reticulum. HMR_8346, no gene assigned.
- D-glucurono-6,3-lactone_C6H8O6 + 2 H2O_H2O + NAD+_C21H28N7O14P2 -> D-glucarate_C6H10O8 + H+_H + NADH_C21H29N7O14P2 in the cytosol. HMR_8349 (EC 1.2.1.3), encoded by (ALDH3A2) or (ALDH2) or (ALDH1B1) or (ALDH9A1) or (ALDH7A1).

Genes: GLRX2, GLRX, LIPA, CEL, ALDH3A2, ALDH2, ALDH1B1, ALDH9A1, ALDH7A1